One subsystem of EMBL GEMs Vibrio campbellii ATCC BAA 1116 ATCC BAA 1116 BB120, a genome-scale metabolic model of Vibrio campbellii ATCC BAA 1116 ATCC BAA 1116 BB120: 14 reactions and 20 genes.
The model file names no subsystems; reactions are grouped by the subsystem or pathway that their identifiers have in BiGG, VMH, KEGG or MetaCyc, so a group may be only a fragment of its pathway.

1. Aspartate kinase, EC 2.7.2.4
   L-Aspartate + ATP <=> 4-Phospho-L-aspartate + ADP  (cytosol)
   Genes: WP_012126448.1 or WP_012127015.1 or WP_012128095.1 or WP_012128901.1 or WP_012129015.1

2. Aspartate-semialdehyde dehydrogenase, EC 1.2.1.11
   L-Aspartate 4-semialdehyde + NADP+ + Phosphate <=> 4-Phospho-L-aspartate + H+ + NADPH  (cytosol)
   Genes: asd or WP_012128603.1

3. L-allo-threonine dehydrogenase, EC 1.1.1.381
   L-Allo-threonine + NADP+ <=> L-2-Amino-3-oxobutanoate + H+ + NADPH  (cytosol)
   Genes: WP_005442483.1

4. Homoserine dehydrogenase (NADPH), EC 1.1.1.3
   L-Homoserine + NADP+ <=> L-Aspartate 4-semialdehyde + H+ + NADPH  (cytosol)
   Genes: WP_012126448.1 or WP_012127015.1

5. Dihydrodipicolinate synthase
   L-Aspartate 4-semialdehyde + Pyruvate => 2,3-Dihydrodipicolinate + H+ + 2 H2O  (cytosol)
   Genes: WP_021018010.1

6. Dihydrodipicolinate reductase (NADPH), EC 1.3.1.26
   2,3-Dihydrodipicolinate + H+ + NADPH => NADP+ + 2,3,4,5-Tetrahydrodipicolinate  (cytosol)
   Genes: WP_012126993.1

7. Tetrahydrodipicolinate succinylase, EC 2.3.1.117
   H2O + Succinyl-CoA + 2,3,4,5-Tetrahydrodipicolinate => CoA + N-Succinyl-2-L-amino-6-oxoheptanedioate  (cytosol)
   Genes: WP_012128751.1

8. Succinyldiaminopimelate transaminase, EC 2.6.1.17
   2-Oxoglutarate + N-Succinyl-LL-2,6-diaminoheptanedioate <=> L-Glutamate + N-Succinyl-2-L-amino-6-oxoheptanedioate  (cytosol)
   Genes: WP_012126465.1 or WP_012129907.1

9. Homoserine kinase, EC 2.7.1.39
   ATP + L-Homoserine => ADP + H+ + O-Phospho-L-homoserine  (cytosol)
   Genes: WP_041853242.1

10. Threonine synthase, EC 4.2.3.1
   H2O + O-Phospho-L-homoserine => Phosphate + L-Threonine  (cytosol)
   Genes: WP_012127017.1

11. Succinyl-diaminopimelate desuccinylase, EC 3.5.1.18
   H2O + N-Succinyl-LL-2,6-diaminoheptanedioate => LL-2,6-Diaminoheptanedioate + Succinate  (cytosol)
   Genes: WP_010650096.1 or WP_011999168.1

12. Diaminopimelate epimerase, EC 5.1.1.7
   LL-2,6-Diaminoheptanedioate <=> Meso-2,6-Diaminoheptanedioate  (cytosol)
   Genes: WP_012126593.1

13. Diaminopimelate decarboxylase, EC 4.1.1.20
   Meso-2,6-Diaminoheptanedioate + H+ => CO2 + L-Lysine  (cytosol)
   Genes: WP_012126594.1

14. Lysine decarboxylase, EC 4.1.1.18
   H+ + L-Lysine => 1,5-Diaminopentane + CO2  (cytosol)
   Genes: C1N50_RS00950

Genes: asd, WP_012128603.1, WP_012126448.1, WP_012127015.1, WP_012128095.1, WP_012128901.1, WP_012129015.1, WP_005442483.1, WP_012126594.1, WP_012126593.1, WP_012126993.1, WP_021018010.1, WP_041853242.1, C1N50_RS00950, WP_010650096.1, WP_011999168.1, WP_012126465.1, WP_012129907.1, WP_012128751.1, WP_012127017.1

Subsystem: Threonine and Lysine Metabolism